Shigella dysenteriae Sd197_GCF_000012005.1.seed (wupeng1998/PEAR): biotin biosynthesis I
Organism: Shigella dysenteriae Sd197
10 reactions and 8 genes.
The model file names no subsystems; reactions are grouped by the subsystem or pathway that their identifiers have in BiGG, VMH, KEGG or MetaCyc, so a group may be only a fragment of its pathway.

- S-Adenosyl-L-methionine + Malonyl-acyl-carrierprotein- <-> S-Adenosyl-homocysteine + Malonyl-acp-methyl-ester in the cytosol. rxn41452_c0 (EC 2.1.1.197), encoded by WP_000246789.1.
- Malonyl-acyl-carrierprotein- + Malonyl-acp-methyl-ester <-> CO2 + ACP + 3-Ketoglutaryl-ACP-methyl-ester in the cytosol. 3-oxo-glutaryl-[acp] methyl ester synthase, encoded by WP_000198477.1 or WP_000817192.1 or WP_000044689.1.
- NADPH + H+ + 3-Ketoglutaryl-ACP-methyl-ester <-> NADP + 3-Hydroxyglutaryl-ACP-methyl-ester in the cytosol. 3-oxo-glutaryl-[acp] methyl ester reductase (EC 1.1.1.100), encoded by WP_001008530.1.
- 3-Hydroxyglutaryl-ACP-methyl-ester -> H2O + Enoylglutaryl-ACP-methyl-esters in the cytosol. RXN-11477 (EC 4.2.1.59), encoded by fabZ.
- NADPH + H+ + Enoylglutaryl-ACP-methyl-esters <-> NADP + Glutaryl-ACP-methyl-esters in the cytosol. RXN-11478 (EC 1.3.1.10), encoded by fabI.
- Malonyl-acyl-carrierprotein- + Glutaryl-ACP-methyl-esters -> CO2 + ACP + 3-Ketopimeloyl-ACP-methyl-esters in the cytosol. RXN-11479 (EC 2.3.1.41), encoded by WP_000817192.1 or WP_000198477.1.
- NADPH + H+ + 3-Ketopimeloyl-ACP-methyl-esters <-> NADP + 3-hydroxypimeloyl-ACP-methyl-esters in the cytosol. 3-oxo-pimeloyl-[acp] methyl ester reductase (EC 1.1.1.100), encoded by WP_001008530.1.
- 3-hydroxypimeloyl-ACP-methyl-esters -> H2O + Enoylpimeloyl-ACP-methyl-esters in the cytosol. RXN-11481 (EC 4.2.1.59), encoded by fabZ.
- NADPH + H+ + Enoylpimeloyl-ACP-methyl-esters <-> NADP + O-[S-(6-methoxycarbonylhexanoyl)pantetheine-4'-phosphoryl]-L-serine(1-) residue in the cytosol. RXN-11482 (EC 1.3.1.10), encoded by fabI.
- 2 S-Adenosyl-L-methionine + L-Cysteine + Dethiobiotin -> L-Alanine + 2 L-Methionine + BIOT + 2 5'-Deoxyadenosine in the cytosol. biotin synthase (EC 2.8.1.6), encoded by WP_000951215.1.

Genes: WP_001008530.1, fabI, fabZ, WP_000198477.1, WP_000817192.1, WP_000044689.1, WP_000246789.1, WP_000951215.1